Amino sugar and nucleotide sugar metabolism in Saccharomyces cerevisiae S288C
Subsystem of Model Exported from COBRA Toolbox (hongzhonglu/yeast_GEM_multi_omics_analysis), a genome-scale metabolic model of Saccharomyces cerevisiae S288C. It holds 7 reactions and 9 genes.

1. chitin synthase
   UDP-N-acetyl-alpha-D-glucosamine => chitin + H+ + UDP  (cytoplasm)
   Genes: CHS3 [YBR023C] or CHS2 [YBR038W] or CHS1 [YNL192W]

2. [1,4-(N-Acetyl-beta-D-glucosaminyl)]n glycanohydrolase
   chitin + H2O <=> N-Acetyl-D-glucosamine  (cytoplasm)
   Genes: CTS2 [YDR371W] or CTS1 [YLR286C]
   Note: added after new annotation (PR #142)

3. phosphoacetylglucosamine mutase
   N-acetyl-D-glucosamine 6-phosphate <=> N-acetyl-alpha-D-glucosamine 1-phosphate  (cytoplasm)
   Genes: PCM1 [YEL058W]

4. phosphoglucosamine mutase
   alpha-D-glucosamine 1-phosphate <=> alpha-D-glucosamine 6-phosphate  (cytoplasm)
   Genes: PCM1 [YEL058W]

5. glucosamine-6-phosphate deaminase
   alpha-D-glucosamine 6-phosphate + H2O => ammonium + D-fructose 6-phosphate  (cytoplasm)

6. NADH:ferricytochrome-b5 oxidoreductase
   NADH + 2 Ferricytochrome b5 <=> H+ + NAD + 2 Ferrocytochrome b5  (cytoplasm)
   Genes: CBR1 [YIL043C] or PGA3 [YML125C]
   Note: added after new annotation (PR #142)

7. NADH-cytochrome b5 reductase 1 (EC 1.6.2.2) (Microsomal cytochrome b reductase) (P35)
   NADH + 2 Ferricytochrome b5 <=> H+ + NAD + 2 Ferrocytochrome b5  (cytoplasm)
   Genes: CBR1 [YIL043C] or MCR1 [YKL150W] or PGA3 [YML125C]
   Note: added after new annotation (PR #142)